# Cardiolipin Biosynthesis CL(18:0/18:1(9Z)/20:3(8Z,11Z,14Z)/20:3(8Z,11Z,14Z)) (SMP0084510, PW085528)

Organism: Caenorhabditis elegans
Category: Metabolite Pathway / Metabolic

## Description
Cardiolipin (CL) is an important component of the inner mitochondrial membrane where it constitutes about 20% of the total lipid composition. It is essential for the optimal function of numerous enzymes that are involved in mitochondrial energy metabolism (Wikipedia). Cardiolipin biosynthesis occurs mainly in the mitochondria, but there also exists an alternative synthesis route for CDP-diacylglycerol that takes place in the endoplasmic reticulum. This second route may supplement this pathway. All membrane-localized enzymes are coloured dark green in the image. First, dihydroxyacetone phosphate (or glycerone phosphate) from glycolysis is used by the cytosolic enzyme glycerol-3-phosphate dehydrogenase [NAD(+)] to synthesize sn-glycerol 3-phosphate. Second, the mitochondrial outer membrane enzyme glycerol-3-phosphate acyltransferase esterifies an acyl-group to the sn-1 position of sn-glycerol 3-phosphate to form 1-acyl-sn-glycerol 3-phosphate (lysophosphatidic acid or LPA). Third, the enzyme 1-acyl-sn-glycerol-3-phosphate acyltransferase converts LPA into phosphatidic acid (PA or 1,2-diacyl-sn-glycerol 3-phosphate) by esterifying an acyl-group to the sn-2 position of the glycerol backbone. PA is then transferred to the inner mitochondrial membrane to continue cardiolipin synthesis. Fourth, magnesium-dependent phosphatidate cytidylyltransferase catalyzes the conversion of PA into CDP-diacylglycerol. Fifth, CDP-diacylglycerol--glycerol-3-phosphate 3-phosphatidyltransferase synthesizes phosphatidylglycerophosphate (PGP). Sixth, phosphatidylglycerophosphatase and protein-tyrosine phosphatase dephosphorylates PGP to form phosphatidylglycerol (PG). Last, cardiolipin synthase catalyzes the synthesis of cardiolipin by transferring a phosphatidyl group from a second CDP-diacylglycerol to PG.

## Reactions and transport
1. NADH + Dihydroxyacetone phosphate + Hydrogen Ion => NAD + Glycerol 3-phosphate; catalysed by Glycerol-3-phosphate dehydrogenase [NAD(+)], cytoplasmic (gpdh-2)
2. Stearoyl-CoA + Glycerol 3-phosphate => Coenzyme A + LPA(18:0/0:0); catalysed by Probable glycerol-3-phosphate acyltransferase, mitochondrial (acl-6)
3. LPA(18:0/0:0) + Oleoyl-CoA => Coenzyme A + PA(18:0/18:1(9Z)); catalysed by Putative 1-acyl-sn-glycerol-3-phosphate acyltransferase acl-1 (acl-1)
4. Transport: PA(18:0/18:1(9Z)) [Mitochondrial Outer Membrane] => PA(18:0/18:1(9Z)) [Mitochondrial Inner Membrane]
5. Cytidine triphosphate + PA(18:0/18:1(9Z)) => CDP-DG(18:0/18:1(9Z)) + Pyrophosphate; catalysed by Phosphatidate cytidylyltransferase (cdgs-1); EC 2.7.7.41
6. CDP-DG(18:0/18:1(9Z)) + Glycerol 3-phosphate => Cytidine monophosphate + PGP(18:0/18:1(9Z)); catalysed by CDP-diacylglycerol--glycerol-3-phosphate 3-phosphatidyltransferase (pgs-1); EC 2.7.8.5
7. Water + PGP(18:0/18:1(9Z)) => PG(18:0/18:1(9Z)) + Phosphate; catalysed by Uncharacterized protein (F13D11.3)
8. PG(18:0/18:1(9Z)) + CDP-DG(20:3(8Z,11Z,14Z)/20:3(8Z,11Z,14Z)) => Cytidine monophosphate + CL(18:0/18:1(9Z)/20:3(8Z,11Z,14Z)/20:3(8Z,11Z,14Z)); catalysed by Probable cardiolipin synthase (CMP-forming) (crls-1)

## Linked pathways
Glycolysis via Dihydroxyacetone phosphate

## Proteins
Probable glycerol-3-phosphate dehydrogenase 2 (gpdh-2, P34517); Probable cardiolipin synthase (CMP-forming) (crls-1, O01916); Uncharacterized protein (F13D11.3, Q19388); CDP-diacylglycerol--glycerol-3-phosphate 3-phosphatidyltransferase (pgs-1, Q9BL79); Phosphatidate cytidylyltransferase (cdgs-1, P53439); Putative 1-acyl-sn-glycerol-3-phosphate acyltransferase acl-1 (acl-1, Q93841); Probable glycerol-3-phosphate acyltransferase, mitochondrial (acl-6, Q22949)

## Metabolites
CDP-DG(18:0/18:1(9Z)); CDP-DG(20:3(8Z,11Z,14Z)/20:3(8Z,11Z,14Z)); CL(18:0/18:1(9Z)/20:3(8Z,11Z,14Z)/20:3(8Z,11Z,14Z)); Coenzyme A; Cytidine monophosphate; Cytidine triphosphate; Dihydroxyacetone phosphate; Glycerol 3-phosphate; Hydrogen Ion; LPA(18:0/0:0); NAD; NADH; Oleoyl-CoA; PA(18:0/18:1(9Z)); PG(18:0/18:1(9Z)); PGP(18:0/18:1(9Z)); Phosphate; Pyrophosphate; Stearoyl-CoA; Water

## References
PMID 22409430, PMID 28978773, PMID 26121959, PMID 7906398, PMID 9851916, PMID 24449268